One subsystem of P. pastoris model iMT1026 v3 (27410/group-assignment-2021-group-8-malonic-acid-in-k-phaffii), a genome-scale metabolic model of Komagataella phaffii GS115: 7 reactions and 8 genes.

- H+ + ADP + Sulfate ⇌ Phosphate + Adenosine 5'-phosphosulfate in the cytosol. sulfate adenylyltransferase (ADP) (EC 2.7.7.5), encoded by PAS_chr1-1_0323.
- ATP + Adenosine 5'-phosphosulfate → H+ + ADP + 3'-Phosphoadenylyl sulfate in the cytosol. adenylyl-sulfate kinase (EC 2.7.1.25), encoded by PAS_chr3_0667.
- 3'-Phosphoadenylyl sulfate + Reduced thioredoxin → 2 H+ + Adenosine 3',5'-bisphosphate + Sulfite + Oxidized thioredoxin in the cytosol. phosphoadenylyl-sulfate reductase (thioredoxin) (EC 1.8.4.8), encoded by PAS_chr4_0284.
- H2O + Adenosine 3',5'-bisphosphate → Phosphate + AMP in the cytosol. 3',5'-bisphosphate nucleotidase (EC 3.1.3.7), encoded by PAS_chr2-1_0547.
- 3 H2O + 3 NADP + Hydrogen sulfide ⇌ 5 H+ + 3 NADPH + Sulfite in the cytosol. sulfite reductase (NADPH2) (EC 1.8.1.2), encoded by PAS_chr4_0369 or PAS_chr3_1084.
- O-Acetyl-L-serine + Hydrogen sulfide → H+ + Acetate + L-Cysteine in the cytosol. cysteine synthase (EC 2.5.1.47), encoded by PAS_chr1-3_0273.
- H+ + ATP + Sulfate → Diphosphate + Adenosine 5'-phosphosulfate in the cytosol. sulfate adenylyltransferase (EC 2.7.2.4), encoded by PAS_chr1-4_0253.

Subsystem: Cysteine Metabolism